NAD Metabolism in Methyloversatilis universalis FAM5
Subsystem of EMBL GEMs Methyloversatilis universalis FAM5, a genome-scale metabolic model of Methyloversatilis universalis FAM5. It holds 4 reactions and 2 genes.
The model file names no subsystems; reactions are grouped by the subsystem or pathway that their identifiers have in BiGG, VMH, KEGG or MetaCyc, so a group may be only a fragment of its pathway.

- ATP + Deamino-NAD+ + L-Glutamine + H2O => AMP + L-Glutamate + H+ + Nicotinamide adenine dinucleotide + Diphosphate in the cytosol. Nicotinate-mononucleotide adenylyltransferase (EC 6.3.5.1), encoded by WP_008062844.1.
- H2O + NMN => Phosphate + N Ribosylnicotinamide C11H15N2O5 in the cytosol. Nicotinamide ribonucleotide phosphohydrolase (EC 3.1.3.5), encoded by WP_008058634.1.
- H+ + Nicotinate + Alpha-D-Ribose 1-phosphate => Phosphate + Nicotinate D-ribonucleoside in the cytosol. Nucleotide phosphatase (EC 2.4.2.1), no gene assigned.
- ATP + Nicotinate D-ribonucleoside => ADP + H+ + Nicotinate D-ribonucleotide in the cytosol. Nicotinate D-ribonucleotide synthase (ATP) (EC 2.7.1.173), encoded by WP_008058634.1.

Genes: WP_008062844.1, WP_008058634.1